A KEGG organism pathway
Organism: Methylosinus trichosporium (Prokaryotes > Bacteria > Alphaproteobacteria > Methylosinus) (part 3 of 7)
Derived from the reference map by orthology, which does not show that the pathway is active here.

Reaction sequence 38
Step 2: GDP-4-dehydro-6-deoxy-D-mannose <=> GDP-6-deoxy-D-mannose. GDP-6-deoxy-D-mannose + NAD+ <=> GDP-4-dehydro-6-deoxy-D-mannose + NADH + H+ (R03397, EC 1.1.1.281). Catalysed by GDP-4-dehydro-6-deoxy-D-mannose reductase: CQW49_16720. Alternatively: GDP-6-deoxy-D-mannose + NADP+ <=> GDP-4-dehydro-6-deoxy-D-mannose + NADPH + H+ (R03399, EC 1.1.1.281). Catalysed by GDP-4-dehydro-6-deoxy-D-mannose reductase: CQW49_16720.

Reaction sequence 39
Step 1: L-Serine <=> O-Acetyl-L-serine. L-Serine + Acetyl-CoA <=> O-Acetyl-L-serine + CoA (R00586, EC 2.3.1.30). Catalysed by serine O-acetyltransferase: cysE (CQW49_00250), cysE (CQW49_08660), CQW49_11445, cysE (CQW49_12405).
Step 2: O-Acetyl-L-serine + Hydrogen sulfide <=> L-Cysteine. O-Acetyl-L-serine + Hydrogen sulfide <=> L-Cysteine + Acetate (R00897, EC 2.5.1.47). Catalysed by cysteine synthase: CQW49_00920, cysK (CQW49_10340).

Reaction sequence 40
Step 1: L-Glutamate <=> gamma-L-Glutamyl-L-cysteine. ATP + L-Glutamate + L-Cysteine <=> ADP + Orthophosphate + gamma-L-Glutamyl-L-cysteine (R00894, EC 6.3.2.2). Catalysed by glutamate---cysteine ligase: CQW49_17545.
Step 2: gamma-L-Glutamyl-L-cysteine <=> Glutathione. ATP + gamma-L-Glutamyl-L-cysteine + Glycine <=> ADP + Orthophosphate + Glutathione (R00497, EC 6.3.2.3). Catalysed by glutathione synthase: CQW49_19395.

Reaction sequence 41
Step 1: Acetyl-CoA <=> Acetyl phosphate. Acetyl-CoA + Orthophosphate <=> CoA + Acetyl phosphate (R00230, EC 2.3.1.8). Catalysed by phosphate acetyltransferase: CQW49_15770.
Step 2: Acetyl phosphate <=> Acetate. ATP + Acetate <=> ADP + Acetyl phosphate (R00315, EC 2.7.2.1). Catalysed by acetate kinase: CQW49_15765.

Reaction sequence 42
Step 1: (S)-Malate <=> Pyruvate + CO2. (S)-Malate + NADP+ <=> Pyruvate + CO2 + NADPH + H+ (R00216, EC 1.1.1.40). Catalysed by malate dehydrogenase (oxaloacetate-decarboxylating)(NADP+): CQW49_10910.
Step 2: Pyruvate <=> Phosphoenolpyruvate. ATP + Pyruvate + Orthophosphate <=> AMP + Phosphoenolpyruvate + Diphosphate (R00206, EC 2.7.9.1). Catalysed by pyruvate, orthophosphate dikinase: CQW49_04520.

Reaction sequence 43
Step 1: L-Proline <=> (S)-1-Pyrroline-5-carboxylate. L-Proline + Quinone <=> (S)-1-Pyrroline-5-carboxylate + Hydroquinone (R01253, EC 1.5.5.2). Catalysed by RHH-type transcriptional regulator, proline utilization regulon repressor / proline dehydrogenase / delta 1-pyrroline-5-carboxylate dehydrogenase: CQW49_12965.
Step 2: (S)-1-Pyrroline-5-carboxylate <=> L-Glutamate 5-semialdehyde. L-Glutamate 5-semialdehyde <=> (S)-1-Pyrroline-5-carboxylate + H2O (R03314). Non-enzymatic.
Step 3: L-Glutamate 5-semialdehyde <=> L-Glutamate. L-Glutamate 5-semialdehyde + NADP+ + H2O <=> L-Glutamate + NADPH + H+ (R13148, EC 1.2.1.88). Catalysed by RHH-type transcriptional regulator, proline utilization regulon repressor / proline dehydrogenase / delta 1-pyrroline-5-carboxylate dehydrogenase: CQW49_12965.

Reaction sequence 44
Step 1: UDP-glucose <=> UDP-glucuronate. UDP-glucose + H2O + 2 NAD+ <=> UDP-glucuronate + 2 NADH + 2 H+ (R00286, EC 1.1.1.22). Catalysed by UDPglucose 6-dehydrogenase: CQW49_11720.
Step 2: UDP-glucuronate <=> UDP-D-galacturonate (R01385, EC 5.1.3.6). Catalysed by UDP-glucuronate 4-epimerase: CQW49_09690.

Reaction sequence 45 (genes listed for only part of it)
Step 1: Palmitoyl-CoA <=> trans-Hexadec-2-enoyl-CoA. Palmitoyl-CoA + FAD <=> trans-Hexadec-2-enoyl-CoA + FADH2 (R01279, EC 1.3.8.7). Catalysed by acyl-CoA dehydrogenase: CQW49_03065.
Step 2: trans-Hexadec-2-enoyl-CoA <=> (S)-3-Hydroxyhexadecanoyl-CoA. (S)-3-Hydroxyhexadecanoyl-CoA <=> trans-Hexadec-2-enoyl-CoA + H2O (R04738, EC 4.2.1.17). Catalysed by enoyl-CoA hydratase: CQW49_21250; 3-hydroxyacyl-CoA dehydrogenase / enoyl-CoA hydratase / 3-hydroxybutyryl-CoA epimerase: CQW49_15500.
Step 3: (S)-3-Hydroxyhexadecanoyl-CoA <=> 3-Oxopalmitoyl-CoA. (S)-3-Hydroxyhexadecanoyl-CoA + NAD+ <=> 3-Oxopalmitoyl-CoA + NADH + H+ (R04737, EC 1.1.1.35). Catalysed by 3-hydroxyacyl-CoA dehydrogenase / enoyl-CoA hydratase / 3-hydroxybutyryl-CoA epimerase: CQW49_15500.
Step 4: 3-Oxopalmitoyl-CoA <=> Tetradecanoyl-CoA + Acetyl-CoA. Reaction R03991. No gene is listed for this step.
Step 5: Tetradecanoyl-CoA <=> trans-Tetradec-2-enoyl-CoA. Tetradecanoyl-CoA + FAD <=> trans-Tetradec-2-enoyl-CoA + FADH2 (R03990, EC 1.3.8.7). Catalysed by acyl-CoA dehydrogenase: CQW49_03065.
Step 6: trans-Tetradec-2-enoyl-CoA <=> (S)-3-Hydroxytetradecanoyl-CoA. (S)-3-Hydroxytetradecanoyl-CoA <=> trans-Tetradec-2-enoyl-CoA + H2O (R04740, EC 4.2.1.17). Catalysed by enoyl-CoA hydratase: CQW49_21250; 3-hydroxyacyl-CoA dehydrogenase / enoyl-CoA hydratase / 3-hydroxybutyryl-CoA epimerase: CQW49_15500.
Step 7: (S)-3-Hydroxytetradecanoyl-CoA <=> 3-Oxotetradecanoyl-CoA. (S)-3-Hydroxytetradecanoyl-CoA + NAD+ <=> 3-Oxotetradecanoyl-CoA + NADH (R04739, EC 1.1.1.35). Catalysed by 3-hydroxyacyl-CoA dehydrogenase / enoyl-CoA hydratase / 3-hydroxybutyryl-CoA epimerase: CQW49_15500.
Step 8: 3-Oxotetradecanoyl-CoA <=> Lauroyl-CoA + Acetyl-CoA. Reaction R03858. No gene is listed for this step.
Step 9: Lauroyl-CoA <=> 2-trans-Dodecenoyl-CoA. Lauroyl-CoA + FAD <=> 2-trans-Dodecenoyl-CoA + FADH2 (R03857, EC 1.3.8.7). Catalysed by acyl-CoA dehydrogenase: CQW49_03065.
Step 10: 2-trans-Dodecenoyl-CoA <=> (S)-3-Hydroxydodecanoyl-CoA. (S)-3-Hydroxydodecanoyl-CoA <=> 2-trans-Dodecenoyl-CoA + H2O (R04170, EC 4.2.1.17). Catalysed by enoyl-CoA hydratase: CQW49_21250; 3-hydroxyacyl-CoA dehydrogenase / enoyl-CoA hydratase / 3-hydroxybutyryl-CoA epimerase: CQW49_15500.
Step 11: (S)-3-Hydroxydodecanoyl-CoA <=> 3-Oxododecanoyl-CoA. (S)-3-Hydroxydodecanoyl-CoA + NAD+ <=> 3-Oxododecanoyl-CoA + NADH + H+ (R04741, EC 1.1.1.35). Catalysed by 3-hydroxyacyl-CoA dehydrogenase / enoyl-CoA hydratase / 3-hydroxybutyryl-CoA epimerase: CQW49_15500.
Step 12: 3-Oxododecanoyl-CoA <=> Decanoyl-CoA + Acetyl-CoA. Reaction R04742. No gene is listed for this step.
Step 13: Decanoyl-CoA <=> trans-Dec-2-enoyl-CoA. Decanoyl-CoA + FAD <=> trans-Dec-2-enoyl-CoA + FADH2 (R04754, EC 1.3.8.7). Catalysed by acyl-CoA dehydrogenase: CQW49_03065.
Step 14: trans-Dec-2-enoyl-CoA <=> (S)-Hydroxydecanoyl-CoA. (S)-Hydroxydecanoyl-CoA <=> trans-Dec-2-enoyl-CoA + H2O (R04744, EC 4.2.1.17). Catalysed by enoyl-CoA hydratase: CQW49_21250; 3-hydroxyacyl-CoA dehydrogenase / enoyl-CoA hydratase / 3-hydroxybutyryl-CoA epimerase: CQW49_15500.
Step 15: (S)-Hydroxydecanoyl-CoA <=> 3-Oxodecanoyl-CoA. Reaction R04743. No gene is listed for this step.
Step 16: 3-Oxodecanoyl-CoA <=> Octanoyl-CoA + Acetyl-CoA. Reaction R03778. No gene is listed for this step.
Step 17: Octanoyl-CoA <=> trans-Oct-2-enoyl-CoA. Octanoyl-CoA + FAD <=> trans-Oct-2-enoyl-CoA + FADH2 (R03777, EC 1.3.8.7). Catalysed by acyl-CoA dehydrogenase: CQW49_03065.
Step 18: trans-Oct-2-enoyl-CoA <=> (S)-3-Hydroxyoctanoyl-CoA. (S)-3-Hydroxyoctanoyl-CoA <=> trans-Oct-2-enoyl-CoA + H2O (R04746, EC 4.2.1.17). Catalysed by enoyl-CoA hydratase: CQW49_21250; 3-hydroxyacyl-CoA dehydrogenase / enoyl-CoA hydratase / 3-hydroxybutyryl-CoA epimerase: CQW49_15500.
Step 19: (S)-3-Hydroxyoctanoyl-CoA <=> 3-Oxooctanoyl-CoA. (S)-3-Hydroxyoctanoyl-CoA + NAD+ <=> 3-Oxooctanoyl-CoA + NADH + H+ (R04745, EC 1.1.1.35). Catalysed by 3-hydroxyacyl-CoA dehydrogenase / enoyl-CoA hydratase / 3-hydroxybutyryl-CoA epimerase: CQW49_15500.
Step 20: 3-Oxooctanoyl-CoA <=> Hexanoyl-CoA + Acetyl-CoA. Reaction R04747. No gene is listed for this step.
Step 21: Hexanoyl-CoA <=> trans-Hex-2-enoyl-CoA. Hexanoyl-CoA + FAD <=> trans-Hex-2-enoyl-CoA + FADH2 (R04751, EC 1.3.8.7). Catalysed by acyl-CoA dehydrogenase: CQW49_03065.
Step 22: trans-Hex-2-enoyl-CoA <=> (S)-Hydroxyhexanoyl-CoA. (S)-Hydroxyhexanoyl-CoA <=> trans-Hex-2-enoyl-CoA + H2O (R04749, EC 4.2.1.17). Catalysed by enoyl-CoA hydratase: CQW49_21250; 3-hydroxyacyl-CoA dehydrogenase / enoyl-CoA hydratase / 3-hydroxybutyryl-CoA epimerase: CQW49_15500.
Step 23: (S)-Hydroxyhexanoyl-CoA <=> 3-Oxohexanoyl-CoA. (S)-Hydroxyhexanoyl-CoA + NAD+ <=> 3-Oxohexanoyl-CoA + NADH + H+ (R04748, EC 1.1.1.35). Catalysed by 3-hydroxyacyl-CoA dehydrogenase / enoyl-CoA hydratase / 3-hydroxybutyryl-CoA epimerase: CQW49_15500.
Step 24: 3-Oxohexanoyl-CoA <=> Butanoyl-CoA + Acetyl-CoA. Acetyl-CoA + Butanoyl-CoA <=> CoA + 3-Oxohexanoyl-CoA (R01177, EC 2.3.1.9). Catalysed by acetyl-CoA C-acetyltransferase: CQW49_12930, CQW49_15495, CQW49_17750.
Step 25: Butanoyl-CoA <=> Crotonoyl-CoA. Butanoyl-CoA + FAD <=> FADH2 + Crotonoyl-CoA (R01175, EC 1.3.8.7). Catalysed by acyl-CoA dehydrogenase: CQW49_03065.
Step 26: Crotonoyl-CoA <=> (S)-3-Hydroxybutanoyl-CoA. (S)-3-Hydroxybutanoyl-CoA <=> Crotonoyl-CoA + H2O (R03026, EC 4.2.1.17). Catalysed by enoyl-CoA hydratase: CQW49_21250; 3-hydroxyacyl-CoA dehydrogenase / enoyl-CoA hydratase / 3-hydroxybutyryl-CoA epimerase: CQW49_15500.
Step 27: (S)-3-Hydroxybutanoyl-CoA <=> Acetoacetyl-CoA. (S)-3-Hydroxybutanoyl-CoA + NAD+ <=> Acetoacetyl-CoA + NADH + H+ (R01975, EC 1.1.1.35). Catalysed by 3-hydroxyacyl-CoA dehydrogenase / enoyl-CoA hydratase / 3-hydroxybutyryl-CoA epimerase: CQW49_15500.
Step 28: Acetoacetyl-CoA <=> Acetyl-CoA. 2 Acetyl-CoA <=> CoA + Acetoacetyl-CoA (R00238, EC 2.3.1.9). Catalysed by acetyl-CoA C-acetyltransferase: CQW49_12930, CQW49_15495, CQW49_17750.

Reaction sequence 46 (genes listed for only part of it)
Step 1: Acetyl-CoA <=> Acetoacetyl-CoA. Reaction R00238 (CQW49_12930, CQW49_15495, CQW49_17750), as in step 28 of reaction sequence 45.
Step 2: Acetoacetyl-CoA <=> (R)-3-Hydroxybutanoyl-CoA. (R)-3-Hydroxybutanoyl-CoA + NADP+ <=> Acetoacetyl-CoA + NADPH + H+ (R01977, EC 1.1.1.36). Catalysed by acetoacetyl-CoA reductase: CQW49_17745.
Step 3: (R)-3-Hydroxybutanoyl-CoA <=> Crotonoyl-CoA. (R)-3-Hydroxybutanoyl-CoA <=> Crotonoyl-CoA + H2O (R03027, EC 4.2.1.55). Catalysed by 3-hydroxybutyryl-CoA dehydratase: CQW49_12855.
Step 4: Crotonoyl-CoA <=> (2S)-Ethylmalonyl-CoA. (2S)-Ethylmalonyl-CoA + NADP+ <=> Crotonoyl-CoA + CO2 + NADPH + H+ (R09291, EC 1.3.1.85). Catalysed by crotonyl-CoA carboxylase/reductase: ccrA (CQW49_03790).
Step 5: (2S)-Ethylmalonyl-CoA <=> (2R)-Ethylmalonyl-CoA (R09979, EC 5.1.99.1). Catalysed by methylmalonyl-CoA/ethylmalonyl-CoA epimerase: mce.
Step 6: (2R)-Ethylmalonyl-CoA <=> (2S)-Methylsuccinyl-CoA (R09292, EC 5.4.99.63). Catalysed by ethylmalonyl-CoA mutase: CQW49_20150.
Step 7: (2S)-Methylsuccinyl-CoA <=> 2-Methylfumaryl-CoA. (2S)-Methylsuccinyl-CoA + Electron-transferring flavoprotein <=> 2-Methylfumaryl-CoA + Reduced electron-transferring flavoprotein (R09293, EC 1.3.8.12). Catalysed by (2S)-methylsuccinyl-CoA dehydrogenase: CQW49_16350.
Step 8: 2-Methylfumaryl-CoA <=> L-erythro-3-Methylmalyl-CoA. L-erythro-3-Methylmalyl-CoA <=> 2-Methylfumaryl-CoA + H2O (R05076, EC 4.2.1.148). Catalysed by 2-methylfumaryl-CoA hydratase: CQW49_03910.
Step 9: L-erythro-3-Methylmalyl-CoA <=> Propanoyl-CoA + Glyoxylate. Propanoyl-CoA + Glyoxylate <=> L-erythro-3-Methylmalyl-CoA (R00934, EC 4.1.3.24). Catalysed by malyl-CoA/(S)-citramalyl-CoA lyase: CQW49_12235, CQW49_16215.
Step 10: Glyoxylate <=> L-Malyl-CoA. Reaction R00473 (CQW49_12235, CQW49_16215), as in step 9 of reaction sequence 7.
Step 11: L-Malyl-CoA <=> (S)-Malate. Reaction R10612. No gene is listed for this step.
Step 12: From the product of step 9: Propanoyl-CoA <=> (S)-Methylmalonyl-CoA. Reaction R01859 (CQW49_20805, CQW49_16085), as in step 1 of reaction sequence 33.
Step 13: (S)-Methylmalonyl-CoA <=> (R)-Methylmalonyl-CoA. Reaction R02765 (mce), as in step 2 of reaction sequence 33.
Step 14: (R)-Methylmalonyl-CoA <=> Succinyl-CoA. Reaction R00833 (CQW49_12550, CQW49_17450), as in step 3 of reaction sequence 33.

Reaction sequence 47 (genes listed for only part of it)
Step 1: Acetyl-CoA <=> Malonyl-CoA. Reaction R00742 (accC, CQW49_04275, CQW49_15425, accB), as in step 1 of reaction sequence 28.
Step 2: Malonyl-CoA <=> 3-Oxopropanoate. Reaction R00740. No gene is listed for this step.
Step 3: 3-Oxopropanoate <=> 3-Hydroxypropanoate. 3-Hydroxypropanoate + NADP+ <=> 3-Oxopropanoate + NADPH + H+ (R09289, EC 1.1.1.-). Catalysed by 3-hydroxypropanoate dehydrogenase: CQW49_04245.
Step 4: 3-Hydroxypropanoate <=> 3-Hydroxypropionyl-CoA. Reaction R09286. No gene is listed for this step.
Step 5: 3-Hydroxypropionyl-CoA <=> Propenoyl-CoA. 3-Hydroxypropionyl-CoA <=> Propenoyl-CoA + H2O (R03045, EC 4.2.1.17). Catalysed by enoyl-CoA hydratase: CQW49_21250; 3-hydroxyacyl-CoA dehydrogenase / enoyl-CoA hydratase / 3-hydroxybutyryl-CoA epimerase: CQW49_15500.
Step 6: Propenoyl-CoA <=> Propanoyl-CoA. Propanoyl-CoA + NADP+ <=> Propenoyl-CoA + NADPH + H+ (R00919, EC 1.3.1.-). Catalysed by acrylyl-CoA reductase (NADPH): CQW49_18830.
Step 7: Propanoyl-CoA <=> (S)-Methylmalonyl-CoA. Reaction R01859 (CQW49_20805, CQW49_16085), as in step 1 of reaction sequence 33.
Step 8: (S)-Methylmalonyl-CoA <=> (R)-Methylmalonyl-CoA. Reaction R02765 (mce), as in step 2 of reaction sequence 33.
Step 9: (R)-Methylmalonyl-CoA <=> Succinyl-CoA. Reaction R00833 (CQW49_12550, CQW49_17450), as in step 3 of reaction sequence 33.
Step 10: Succinyl-CoA <=> Succinate. Reaction R00406. No gene is listed for this step.
Step 11: Succinate <=> Fumarate. Reaction R02164 (CQW49_10810, CQW49_10825, CQW49_22875, sdhC, sdhD), as in step 8 of reaction sequence 2.
Step 12: Fumarate <=> (S)-Malate. Reaction R01082 (fumC), as in step 9 of reaction sequence 2.
Step 13: (S)-Malate <=> L-Malyl-CoA. Reaction R00406. No gene is listed for this step.
Step 14: L-Malyl-CoA <=> Acetyl-CoA + Glyoxylate. Reaction R00473 (CQW49_12235, CQW49_16215), as in step 9 of reaction sequence 7.
Step 15: From the product of step 6: Propanoyl-CoA <=> L-erythro-3-Methylmalyl-CoA. Reaction R00934 (CQW49_12235, CQW49_16215), as in step 9 of reaction sequence 46.
Step 16: L-erythro-3-Methylmalyl-CoA <=> 2-Methylfumaryl-CoA. Reaction R05076 (CQW49_03910), as in step 8 of reaction sequence 46.
Step 17: 2-Methylfumaryl-CoA <=> 3-Methylfumaryl-CoA. Reaction R09283. No gene is listed for this step.
Step 18: 3-Methylfumaryl-CoA <=> (3S)-Citramalyl-CoA. Reaction R09282. No gene is listed for this step.
Step 19: (3S)-Citramalyl-CoA <=> Acetyl-CoA + Pyruvate (R00237, EC 4.1.3.25). Catalysed by malyl-CoA/(S)-citramalyl-CoA lyase: CQW49_12235, CQW49_16215.

Reaction sequence 48 (genes listed for only part of it)
Step 1: CO2 + D-Ribulose 1,5-bisphosphate <=> 3-Phospho-D-glycerate. Reaction R00024. No gene is listed for this step.
Step 2: 3-Phospho-D-glycerate <=> 3-Phospho-D-glyceroyl phosphate. Reaction R01512 (pgk), as in step 3 of reaction sequence 14.
Step 3: 3-Phospho-D-glyceroyl phosphate <=> D-Glyceraldehyde 3-phosphate. Reaction R01061 (gap), as in step 2 of reaction sequence 14.
Step 4: D-Glyceraldehyde 3-phosphate <=> Glycerone phosphate. Reaction R01015 (CQW49_01355), as in step 1 of reaction sequence 14.
Step 5: D-Glyceraldehyde 3-phosphate + Glycerone phosphate <=> D-Fructose 1,6-bisphosphate. D-Fructose 1,6-bisphosphate <=> Glycerone phosphate + D-Glyceraldehyde 3-phosphate (R01068, EC 4.1.2.13). Catalysed by fructose-bisphosphate aldolase, class II: CQW49_18395.
Step 6: D-Fructose 1,6-bisphosphate <=> D-Fructose 6-phosphate. D-Fructose 1,6-bisphosphate + H2O <=> D-Fructose 6-phosphate + Orthophosphate (R00762, EC 3.1.3.11). Catalysed by fructose-1,6-bisphosphatase II / sedoheptulose-1,7-bisphosphatase: glpX (CQW49_20760).
Step 7: D-Fructose 6-phosphate + D-Glyceraldehyde 3-phosphate <=> D-Erythrose 4-phosphate + D-Xylulose 5-phosphate (R01067, EC 2.2.1.1). Catalysed by transketolase: tkt (CQW49_18400).
Step 8: D-Erythrose 4-phosphate + Glycerone phosphate <=> Sedoheptulose 1,7-bisphosphate. Sedoheptulose 1,7-bisphosphate <=> Glycerone phosphate + D-Erythrose 4-phosphate (R01829, EC 4.1.2.13). Catalysed by fructose-bisphosphate aldolase, class II: CQW49_18395.
Step 9: From the product of step 7: D-Erythrose 4-phosphate + D-Fructose 6-phosphate <=> Sedoheptulose 7-phosphate + D-Glyceraldehyde 3-phosphate. Reaction R08575. No gene is listed for this step.
Step 10: From the product of step 8: Sedoheptulose 1,7-bisphosphate <=> Sedoheptulose 7-phosphate. Sedoheptulose 1,7-bisphosphate + H2O <=> Sedoheptulose 7-phosphate + Orthophosphate (R01845, EC 3.1.3.11, 3.1.3.37). Catalysed by fructose-1,6-bisphosphatase II / sedoheptulose-1,7-bisphosphatase: glpX.
Step 11: Sedoheptulose 7-phosphate + D-Glyceraldehyde 3-phosphate <=> D-Ribose 5-phosphate + D-Xylulose 5-phosphate (R01641, EC 2.2.1.1). Catalysed by transketolase: tkt.
Step 12: D-Ribose 5-phosphate <=> D-Ribulose 5-phosphate (R01056, EC 5.3.1.6). Catalysed by ribose 5-phosphate isomerase A: CQW49_14240.
Step 13: From the product of step 11: D-Xylulose 5-phosphate <=> D-Ribulose 5-phosphate. D-Ribulose 5-phosphate <=> D-Xylulose 5-phosphate (R01529, EC 5.1.3.1). Catalysed by ribulose-phosphate 3-epimerase: CQW49_18385.
Step 14: D-Ribulose 5-phosphate <=> D-Ribulose 1,5-bisphosphate. ATP + D-Ribulose 5-phosphate <=> ADP + D-Ribulose 1,5-bisphosphate (R01523, EC 2.7.1.19). Catalysed by phosphoribulokinase: CQW49_18405.

Reaction sequence 49 (genes listed for only part of it)
Step 1: GTP <=> Formamidopyrimidine nucleoside triphosphate. Reaction R00428 (folE), as in step 1 of reaction sequence 9.
Step 2: Formamidopyrimidine nucleoside triphosphate <=> 2,5-Diaminopyrimidine nucleoside triphosphate. Reaction R05046 (folE), as in step 2 of reaction sequence 9.
Step 3: 2,5-Diaminopyrimidine nucleoside triphosphate <=> 2,5-Diamino-6-(5'-triphosphoryl-3',4'-trihydroxy-2'-oxopentyl)-amino-4-oxopyrimidine. Reaction R05048 (folE), as in step 3 of reaction sequence 9.
Step 4: 2,5-Diamino-6-(5'-triphosphoryl-3',4'-trihydroxy-2'-oxopentyl)-amino-4-oxopyrimidine <=> 7,8-Dihydroneopterin 3'-triphosphate. Reaction R04639 (folE), as in step 4 of reaction sequence 9.
Step 5: 7,8-Dihydroneopterin 3'-triphosphate <=> Dihydroneopterin phosphate. Reaction R04638. No gene is listed for this step.
Step 6: Dihydroneopterin phosphate <=> 7,8-Dihydroneopterin. Reaction R04621. No gene is listed for this step.
Step 7: 7,8-Dihydroneopterin <=> 6-(Hydroxymethyl)-7,8-dihydropterin. Reaction R03504. No gene is listed for this step.
Step 8: 6-(Hydroxymethyl)-7,8-dihydropterin <=> 6-Hydroxymethyl-7,8-dihydropterin diphosphate. ATP + 6-(Hydroxymethyl)-7,8-dihydropterin <=> AMP + 6-Hydroxymethyl-7,8-dihydropterin diphosphate (R03503, EC 2.7.6.3). Catalysed by 2-amino-4-hydroxy-6-hydroxymethyldihydropteridine diphosphokinase: folK (CQW49_10265).
Step 9: From the product of step 7: 6-(Hydroxymethyl)-7,8-dihydropterin <=> Dihydropteroate. 6-(Hydroxymethyl)-7,8-dihydropterin + 4-Aminobenzoate <=> Dihydropteroate + H2O (R03066, EC 2.5.1.15). Catalysed by dihydropteroate synthase: folP (CQW49_10270).
Step 10: From the product of step 8: 6-Hydroxymethyl-7,8-dihydropterin diphosphate <=> Dihydropteroate. 6-Hydroxymethyl-7,8-dihydropterin diphosphate + 4-Aminobenzoate <=> Diphosphate + Dihydropteroate (R03067, EC 2.5.1.15). Catalysed by dihydropteroate synthase: folP.
Step 11: Dihydropteroate <=> Dihydrofolate. ATP + Dihydropteroate + L-Glutamate <=> ADP + Orthophosphate + Dihydrofolate (R02237, EC 6.3.2.12, 6.3.2.17). Catalysed by dihydrofolate synthase / folylpolyglutamate synthase: CQW49_15430.
Step 12: Dihydrofolate <=> Tetrahydrofolate. Tetrahydrofolate + NAD+ <=> Dihydrofolate + NADH + H+ (R00936, EC 1.5.1.3). Catalysed by dihydrofolate reductase: CQW49_20290. Alternatively: Tetrahydrofolate + NADP+ <=> Dihydrofolate + NADPH + H+ (R00939, EC 1.5.1.3). Catalysed by dihydrofolate reductase: CQW49_20290.

Reaction sequence 50 (genes listed for only part of it)
Step 1: alpha-D-Glucose <=> alpha-D-Glucose 6-phosphate. Reaction R01786 or R02189 or R09085. No gene is listed for this step.
Step 2: alpha-D-Glucose 6-phosphate <=> D-Fructose 6-phosphate (R13199, EC 5.3.1.9). Catalysed by glucose-6-phosphate isomerase: CQW49_09940.
Step 3: D-Fructose 6-phosphate <=> D-Fructose 1,6-bisphosphate. ATP + D-Fructose 6-phosphate <=> ADP + D-Fructose 1,6-bisphosphate (R00756, EC 2.7.1.11). Catalysed by ATP-dependent phosphofructokinase / diphosphate-dependent phosphofructokinase: CQW49_16115.
Step 4: D-Fructose 1,6-bisphosphate <=> Glycerone phosphate + D-Glyceraldehyde 3-phosphate. Reaction R01068 (CQW49_18395), as in step 5 of reaction sequence 48.
Step 5: Glycerone phosphate <=> D-Glyceraldehyde 3-phosphate. Reaction R01015 (CQW49_01355), as in step 1 of reaction sequence 14.
Step 6: D-Glyceraldehyde 3-phosphate <=> 3-Phospho-D-glyceroyl phosphate. Reaction R01061 (gap), as in step 2 of reaction sequence 14.
Step 7: 3-Phospho-D-glyceroyl phosphate <=> 3-Phospho-D-glycerate. Reaction R01512 (pgk), as in step 3 of reaction sequence 14.
Step 8: 3-Phospho-D-glycerate <=> 2-Phospho-D-glycerate. Reaction R01518 (CQW49_21215, CQW49_16905), as in step 4 of reaction sequence 14.
Step 9: 2-Phospho-D-glycerate <=> Phosphoenolpyruvate. Reaction R00658 (CQW49_08625), as in step 5 of reaction sequence 7.
Step 10: Phosphoenolpyruvate <=> Pyruvate. Reaction R00200 (pyk, CQW49_18380), as in step 6 of reaction sequence 14.

Reaction sequence 51 (genes listed for only part of it)
Step 1: Cob(II)yrinate a,c diamide <=> Adenosyl cobyrinate a,c diamide. 2 ATP + 2 Cob(II)yrinate a,c diamide + [Reduced NADPH---hemoprotein reductase] <=> 2 Triphosphate + 2 Adenosyl cobyrinate a,c diamide + [Oxidized NADPH---hemoprotein reductase] (R12184, EC 2.5.1.17). Catalysed by cob(I)alamin adenosyltransferase: CQW49_06565; cob(I)alamin adenosyltransferase: cobO (CQW49_17855).
Step 2: Adenosyl cobyrinate a,c diamide <=> Adenosyl cobyrinate hexaamide. Adenosyl cobyrinate a,c diamide + 4 L-Glutamine + 4 ATP + 4 H2O <=> Adenosyl cobyrinate hexaamide + 4 L-Glutamate + 4 Orthophosphate + 4 ADP (R05225, EC 6.3.5.10). Catalysed by adenosylcobyric acid synthase: CQW49_02440.
Step 3: Adenosyl cobyrinate hexaamide <=> Adenosyl cobinamide. ATP + Adenosyl cobyrinate hexaamide + (R)-1-Aminopropan-2-ol <=> ADP + Orthophosphate + Adenosyl cobinamide (R07302, EC 6.3.1.10). Catalysed by cobalamin biosynthesis protein CobC: CQW49_02450; adenosylcobinamide-phosphate synthase: cobD (CQW49_02445).
Step 4: Adenosyl cobinamide <=> Adenosyl cobinamide phosphate. Adenosyl cobinamide + ATP <=> Adenosyl cobinamide phosphate + ADP (R05221, EC 2.7.1.156). Catalysed by adenosylcobinamide kinase / adenosylcobinamide-phosphate guanylyltransferase: CQW49_02455. Alternatively: Adenosyl cobinamide + GTP <=> Adenosyl cobinamide phosphate + GDP (R06558, EC 2.7.1.156). Catalysed by adenosylcobinamide kinase / adenosylcobinamide-phosphate guanylyltransferase: CQW49_02455.
- Alternative to steps 3-4: Adenosyl cobyrinate hexaamide <=> Adenosyl cobinamide phosphate. Adenosyl cobyrinate hexaamide + D-1-Aminopropan-2-ol O-phosphate + ATP <=> Adenosyl cobinamide phosphate + ADP + Orthophosphate (R06529, EC 6.3.1.10). Catalysed by cobalamin biosynthesis protein CobC: CQW49_02450; adenosylcobinamide-phosphate synthase: cobD.
Step 5: Adenosyl cobinamide phosphate <=> Adenosine-GDP-cobinamide. Adenosyl cobinamide phosphate + GTP <=> Adenosine-GDP-cobinamide + Diphosphate (R05222, EC 2.7.7.62). Catalysed by adenosylcobinamide kinase / adenosylcobinamide-phosphate guanylyltransferase: CQW49_02455.
Step 6: New starting compound: Dimethylbenzimidazole <=> N1-(5-Phospho-alpha-D-ribosyl)-5,6-dimethylbenzimidazole. Nicotinate D-ribonucleotide + Dimethylbenzimidazole <=> Nicotinate + N1-(5-Phospho-alpha-D-ribosyl)-5,6-dimethylbenzimidazole + H+ (R04148, EC 2.4.2.21). Catalysed by nicotinate-nucleotide--dimethylbenzimidazole phosphoribosyltransferase: cobT (CQW49_02435).
Step 7: N1-(5-Phospho-alpha-D-ribosyl)-5,6-dimethylbenzimidazole <=> alpha-Ribazole. Reaction R04594. No gene is listed for this step.
Step 8: Adenosine-GDP-cobinamide + alpha-Ribazole <=> Cobamide coenzyme. Cobamide coenzyme + GMP <=> Adenosine-GDP-cobinamide + alpha-Ribazole (R05223, EC 2.7.8.26). Catalysed by adenosylcobinamide-GDP ribazoletransferase: cobS (CQW49_08875).

Reaction sequence 52 (genes listed for only part of it)
Step 1: GTP <=> 2,5-Diamino-6-(5-phospho-D-ribosylamino)pyrimidin-4(3H)-one. GTP + 4 H2O <=> Formate + 2,5-Diamino-6-(5-phospho-D-ribosylamino)pyrimidin-4(3H)-one + 2 Orthophosphate (R00425, EC 3.5.4.25). Catalysed by GTP cyclohydrolase II: CQW49_22095; 3,4-dihydroxy 2-butanone 4-phosphate synthase / GTP cyclohydrolase II: ribB (CQW49_18090).
Step 2: 2,5-Diamino-6-(5-phospho-D-ribosylamino)pyrimidin-4(3H)-one <=> 5-Amino-6-(5'-phosphoribosylamino)uracil. 2,5-Diamino-6-(5-phospho-D-ribosylamino)pyrimidin-4(3H)-one + H2O <=> 5-Amino-6-(5'-phosphoribosylamino)uracil + Ammonia (R03459, EC 3.5.4.26). Catalysed by diaminohydroxyphosphoribosylaminopyrimidine deaminase / 5-amino-6-(5-phosphoribosylamino)uracil reductase: ribD (CQW49_19520), CQW49_22160.
Step 3: 5-Amino-6-(5'-phosphoribosylamino)uracil <=> 5-Amino-6-(5'-phospho-D-ribitylamino)uracil. 5-Amino-6-(5'-phospho-D-ribitylamino)uracil + NADP+ <=> 5-Amino-6-(5'-phosphoribosylamino)uracil + NADPH + H+ (R03458, EC 1.1.1.193). Catalysed by diaminohydroxyphosphoribosylaminopyrimidine deaminase / 5-amino-6-(5-phosphoribosylamino)uracil reductase: ribD, CQW49_22160.
Step 4: 5-Amino-6-(5'-phospho-D-ribitylamino)uracil <=> 5-Amino-6-(1-D-ribitylamino)uracil. Reaction R07280. No gene is listed for this step.
Step 5: New starting compound: D-Ribulose 5-phosphate <=> L-3,4-Dihydroxybutan-2-one 4-phosphate. D-Ribulose 5-phosphate <=> L-3,4-Dihydroxybutan-2-one 4-phosphate + Formate (R07281, EC 4.1.99.12). Catalysed by 3,4-dihydroxy 2-butanone 4-phosphate synthase / GTP cyclohydrolase II: ribB.
Step 6: 5-Amino-6-(1-D-ribitylamino)uracil + L-3,4-Dihydroxybutan-2-one 4-phosphate <=> 6,7-Dimethyl-8-(D-ribityl)lumazine. 5-Amino-6-(1-D-ribitylamino)uracil + L-3,4-Dihydroxybutan-2-one 4-phosphate <=> 6,7-Dimethyl-8-(D-ribityl)lumazine + 2 H2O + Orthophosphate (R04457, EC 2.5.1.78). Catalysed by 6,7-dimethyl-8-ribityllumazine synthase: CQW49_19510.
Step 7: 6,7-Dimethyl-8-(D-ribityl)lumazine <=> Riboflavin. 2 6,7-Dimethyl-8-(D-ribityl)lumazine <=> Riboflavin + 5-Amino-6-(1-D-ribitylamino)uracil (R00066, EC 2.5.1.9). Catalysed by riboflavin synthase: CQW49_19515.
Step 8: Riboflavin <=> FMN. ATP + Riboflavin <=> ADP + FMN (R00549, EC 2.7.1.26). Catalysed by riboflavin kinase / FMN adenylyltransferase: CQW49_12610.
Step 9: FMN <=> FAD. ATP + FMN <=> Diphosphate + FAD (R00161, EC 2.7.7.2). Catalysed by riboflavin kinase / FMN adenylyltransferase: CQW49_12610.

Reaction sequence 53
Step 1: ADP <=> dADP. dADP + Thioredoxin disulfide + H2O <=> Thioredoxin + ADP (R02017, EC 1.17.4.1). Catalysed by ribonucleoside-diphosphate reductase alpha chain: CQW49_05140.
Step 2: dADP <=> dATP. ATP + dADP <=> ADP + dATP (R01137, EC 2.7.4.6). Catalysed by nucleoside-diphosphate kinase: CQW49_01360.
Step 3: New starting compound: GDP <=> dGDP. dGDP + Thioredoxin disulfide + H2O <=> GDP + Thioredoxin (R02019, EC 1.17.4.1). Catalysed by ribonucleoside-diphosphate reductase alpha chain: CQW49_05140.
Step 4: dGDP <=> dGTP. ATP + dGDP <=> ADP + dGTP (R01857, EC 2.7.4.6). Catalysed by nucleoside-diphosphate kinase: CQW49_01360.
Step 5: New starting compound: CDP <=> dCDP. dCDP + Thioredoxin disulfide + H2O <=> Thioredoxin + CDP (R02024, EC 1.17.4.1). Catalysed by ribonucleoside-diphosphate reductase alpha chain: CQW49_05140.
Step 6: dCDP <=> dCTP. ATP + dCDP <=> ADP + dCTP (R02326, EC 2.7.4.6). Catalysed by nucleoside-diphosphate kinase: CQW49_01360.
Step 7: New starting compound: UDP <=> dUDP. dUDP + Thioredoxin disulfide + H2O <=> Thioredoxin + UDP (R02018, EC 1.17.4.1). Catalysed by ribonucleoside-diphosphate reductase alpha chain: CQW49_05140.
Step 8: dUDP <=> dUTP. ATP + dUDP <=> ADP + dUTP (R02331, EC 2.7.4.6). Catalysed by nucleoside-diphosphate kinase: CQW49_01360.

Reaction sequence 54 (genes listed for only part of it)
Step 1: L-Aspartate <=> 4-Phospho-L-aspartate. Reaction R00480 (CQW49_02240), as in step 1 of reaction sequence 6.
Step 2: 4-Phospho-L-aspartate <=> L-Aspartate 4-semialdehyde. Reaction R02291 (CQW49_17770), as in step 2 of reaction sequence 6.
Step 3: L-Aspartate 4-semialdehyde <=> L-Homoserine. Reaction R01773 (CQW49_20755), as in step 3 of reaction sequence 15. Alternatively: Reaction R01775 (CQW49_20755), as in step 3 of reaction sequence 15.
Step 4: L-Homoserine <=> O-Succinyl-L-homoserine. Succinyl-CoA + L-Homoserine <=> CoA + O-Succinyl-L-homoserine (R01777, EC 2.3.1.46). Catalysed by homoserine O-acetyltransferase/O-succinyltransferase: CQW49_17015, CQW49_22065.
Step 5: O-Succinyl-L-homoserine <=> L-Cystathionine. Reaction R03260. No gene is listed for this step.
Step 6: From the product of step 3: L-Homoserine <=> O-Phospho-L-homoserine. Reaction R01771 (thrB), as in step 4 of reaction sequence 15.
Step 7: O-Phospho-L-homoserine <=> L-Cystathionine. Reaction R13363. No gene is listed for this step.
Step 8: L-Cystathionine <=> L-Homocysteine. L-Cystathionine + H2O <=> L-Homocysteine + Ammonia + Pyruvate (R01286, EC 4.4.1.13). Catalysed by cysteine-S-conjugate beta-lyase: metC (CQW49_00185).
Step 9: L-Homocysteine <=> L-Methionine. 5-Methyltetrahydrofolate + L-Homocysteine <=> Tetrahydrofolate + L-Methionine (R00946, EC 2.1.1.13). Catalysed by 5-methyltetrahydrofolate--homocysteine methyltransferase: CQW49_19055.

Reaction sequence 55 (genes listed for only part of it)
Step 1: L-Glutamate <=> L-Glutamyl-tRNA(Glu). tRNA(Glu) + L-Glutamate + ATP <=> L-Glutamyl-tRNA(Glu) + Diphosphate + AMP (R05578, EC 6.1.1.17). Catalysed by glutamyl-tRNA synthetase: CQW49_04745, CQW49_09015.
Step 2: L-Glutamyl-tRNA(Glu) <=> (S)-4-Amino-5-oxopentanoate. Reaction R04109. No gene is listed for this step.
Step 3: (S)-4-Amino-5-oxopentanoate <=> 5-Aminolevulinate. Reaction R02272. No gene is listed for this step.
Step 4: 5-Aminolevulinate <=> Porphobilinogen. 2 5-Aminolevulinate <=> Porphobilinogen + 2 H2O (R00036, EC 4.2.1.24). Catalysed by porphobilinogen synthase: CQW49_01135.
Step 5: Porphobilinogen <=> Hydroxymethylbilane. 4 Porphobilinogen + H2O <=> Hydroxymethylbilane + 4 Ammonia (R00084, EC 2.5.1.61). Catalysed by hydroxymethylbilane synthase: CQW49_06515.
Step 6: Hydroxymethylbilane <=> Uroporphyrinogen III. Hydroxymethylbilane <=> Uroporphyrinogen III + H2O (R03165, EC 4.2.1.75). Catalysed by uroporphyrinogen-III synthase: CQW49_06510.
Step 7: Uroporphyrinogen III <=> Coproporphyrinogen III. Uroporphyrinogen III <=> Coproporphyrinogen III + 4 CO2 (R03197, EC 4.1.1.37). Catalysed by uroporphyrinogen decarboxylase: CQW49_12785.
Step 8: Coproporphyrinogen III <=> Protoporphyrinogen IX. Coproporphyrinogen III + 2 S-Adenosyl-L-methionine <=> Protoporphyrinogen IX + 2 CO2 + 2 L-Methionine + 2 5'-Deoxyadenosine (R06895, EC 1.3.98.3). Catalysed by oxygen-independent coproporphyrinogen III oxidase: hemN (CQW49_06290).
Step 9: Protoporphyrinogen IX <=> Protoporphyrin. Protoporphyrinogen IX + 3 Acceptor <=> Protoporphyrin + 3 Reduced acceptor (R12605, EC 1.3.99.-). Catalysed by protoporphyrinogen IX oxidase: CQW49_12780, CQW49_12990.
Step 10: Protoporphyrin <=> Heme. Protoporphyrin + Fe2+ <=> Heme + 2 H+ (R00310, EC 4.98.1.1). Catalysed by protoporphyrin/coproporphyrin ferrochelatase: CQW49_13530.

Reaction sequence 56
Step 1: D-Glyceraldehyde 3-phosphate + Pyruvate <=> 1-Deoxy-D-xylulose 5-phosphate. Pyruvate + D-Glyceraldehyde 3-phosphate <=> 1-Deoxy-D-xylulose 5-phosphate + CO2 (R05636, EC 2.2.1.7). Catalysed by 1-deoxy-D-xylulose-5-phosphate synthase: CQW49_09220.

Name of this pathway: Metabolic pathways - Methylosinus trichosporium
KEGG pathway mtw01100
